Propanoate metabolism in Limosilactobacillus reuteri
Subsystem of Lactobacillus reuteri strain 117r (Tjmoutinho/Lactobacillus), a genome-scale metabolic model of Limosilactobacillus reuteri. It holds 9 reactions and 15 genes.
The model file names no subsystems; reactions are grouped by the subsystem or pathway that their identifiers have in BiGG, VMH, KEGG or MetaCyc, so a group may be only a fragment of its pathway.

1. (S)-2-Methyl-3-oxopropanoyl-CoA:pyruvate carboxyltransferase, EC 2.1.3.1
   Pyruvate + D-methylmalonyl-CoA <-> Oxaloacetate + Propionyl-CoA  (cytosol)
   Genes: 1598_._324_._peg_._1252

2. Malonyl-CoA:pyruvate carboxytransferase, EC 2.1.3.1
   Pyruvate + Malonyl-CoA <-> Acetyl-CoA + Oxaloacetate  (cytosol)
   Genes: 1598_._324_._peg_._1252

3. propanoyl-CoA:phosphate propanoyltransferase, EC 2.3.1.-, 2.3.1.222, 2.3.1.8
   Phosphate + Propionyl-CoA <-> CoA + Propionyl phosphate  (cytosol)
   Genes: 1598_._324_._peg_._657

4. ATP:propanoate phosphotransferase, EC 2.7.2.1, 2.7.2.15
   ATP + Propionate <-> ADP + Propionyl phosphate  (cytosol)
   Genes: 1598_._324_._peg_._164 or 1598_._324_._peg_._425

5. Propane-1,2-diol hydro-lyase, EC 4.2.1.28
   1,2-Propanediol -> H2O + Propanal  (cytosol)
   Genes: 1598_._324_._peg_._178 or 1598_._324_._peg_._176 or 1598_._324_._peg_._177

6. Propane-1,3-diol:NAD+ 1-oxidoreductase, EC 1.1.1.1, 1.1.1.202
   NADH + H+ + Propanal <-> NAD + Optal  (cytosol)
   Genes: 1598_._324_._peg_._14

7. 3-oxopropanoate:NADP+ oxidoreductase (CoA-malonylating), EC 1.2.1.-, 1.2.1.18, 1.2.1.75
   NADP + CoA + 3-Oxopropanoate <-> NADPH + H+ + Malonyl-CoA  (cytosol)
   Genes: 1598_._324_._peg_._2061

8. 2-Hydroxybutyrate:NAD+ oxidoreductase, EC 1.1.1.27
   NAD + 2-Hydroxybutyrate <-> NADH + H+ + 2-Oxobutyrate  (cytosol)
   Genes: 1598_._324_._peg_._1083 or 1598_._324_._peg_._1124 or 1598_._324_._peg_._1757 or 1598_._324_._peg_._1833 or 1598_._324_._peg_._459 or 1598_._324_._peg_._829

9. propanoyl-CoA:formate C-propanoyltransferase, EC 2.3.1.-, 2.3.1.54
   CoA + 2-Oxobutyrate -> Formate + Propionyl-CoA  (cytosol)

Genes: 1598_._324_._peg_._1252, 1598_._324_._peg_._178, 1598_._324_._peg_._176, 1598_._324_._peg_._177, 1598_._324_._peg_._2061, 1598_._324_._peg_._657, 1598_._324_._peg_._164, 1598_._324_._peg_._425, 1598_._324_._peg_._14, 1598_._324_._peg_._1083, 1598_._324_._peg_._1124, 1598_._324_._peg_._1757, 1598_._324_._peg_._1833, 1598_._324_._peg_._459, 1598_._324_._peg_._829